A KEGG organism pathway
Organism: Aeromonas hydrophila AH10 (Prokaryotes > Bacteria > other Gammaproteobacteria > Aeromonas)
Derived from the reference map by orthology, which does not show that the pathway is active here.

[Reactions]
Long-chain acyl-CoA + Primary alcohol => Wax ester. Long-chain acyl-CoA + Long-chain alcohol <=> CoA + Wax ester (R13459, EC 2.3.1.75). Catalysed by wax synthase / diacylglycerol O-acyltransferase: VU14_11335.
Long-chain acyl-CoA => Long-chain alcohol. Long-chain acyl-CoA + 2 NADPH + 2 H+ <=> Long-chain alcohol + 2 NADP+ + CoA (R10104, EC 1.2.1.84). Catalysed by alcohol-forming fatty acyl-CoA reductase: VU14_11360.

Name of this pathway: Cutin, suberine and wax biosynthesis - Aeromonas hydrophila AH10
KEGG pathway ahi00073
Class: Metabolism > Lipid metabolism
